Alanine and Aspartate Metabolism in an organism or community that the file does not name
Subsystem of lane122s000604_bin.1.o (franciscozorrilla/soil_auxo), a genome-scale metabolic model of an organism or community that the file does not name. It holds 6 reactions and 7 genes.
The model file names no subsystems; reactions are grouped by the subsystem or pathway that their identifiers have in BiGG, VMH, KEGG or MetaCyc, so a group may be only a fragment of its pathway.

reaction | equation | compartment | EC | gene rule | PMID
Alanine racemase | L-Alanine ⇌ D-Alanine | cytosol | 5.1.1.1 | k141_364959_flag_1_multi_2_0000_len_2332_1 | -
L-alanine transaminase | 2-Oxoglutarate + L-Alanine ⇌ L-Glutamate + Pyruvate | cytosol | 2.6.1.2 | k141_269926_flag_1_multi_3_0000_len_2486_1 or k141_314872_flag_1_multi_2_0000_len_2179_2 | -
Aspartate transaminase | 2-Oxoglutarate + L-Aspartate ⇌ L-Glutamate + Oxaloacetate | cytosol | 2.6.1.1 | k141_162433_flag_1_multi_2_0000_len_1561_2 or k141_314872_flag_1_multi_2_0000_len_2179_2 or k141_93998_flag_1_multi_1_9879_len_2131_3 | -
L-asparaginase | L-Asparagine + H2O → L-Aspartate + Ammonium | periplasm | 3.5.1.1, 3.5.1.38, 3.5.5.4 | k141_370695_flag_1_multi_2_0000_len_2657_1 | -
L-asparaginase | L-Asparagine + H2O → L-Aspartate + Ammonium | cytosol | 3.5.1.1, 3.5.1.38, 3.5.5.4 | k141_370695_flag_1_multi_2_0000_len_2657_1 | -
Asparagine synthase (glutamine-hydrolysing) | L-Aspartate + ATP + L-Glutamine + H2O → AMP + L-Asparagine + L-Glutamate + H+ + Diphosphate | cytosol | 6.3.5.4 | k141_275461_flag_1_multi_2_0000_len_1747_1 | -